Spermidine Biosynthesis I (SMP0469728)

Organism: Dyadobacter fermentans DSM 18053
Category: Metabolite Pathway / Metabolic
Propagated by homology from SMP0002054

Description:
Spermidine is formed from decarboxy-SAM and putrescine by catalyzing spermidine synthase (also knowns as polyamine aminopropyltransferase). The source of putrescine is transported from outside of cell by putrescine/spermidine ABC transporter. Decarboxy-SAM comes from S-Adenosylmethionine with catalyzation of adenosylmethionine decarboxylase and cofactors: pyruvic acid and magnesium. The other product of the aminopropyltransferase reaction is S-methyl-5'-thioadenosine (MTA), which can be recycled back to L-methionine in many organisms, but not in E. coli. Inhibition of E. coli adenosylmethionine decarboxylase by spermidine appears to be the most significant regulator of polyamine biosynthesis, probably limiting it when the intracellular spermidine concentration becomes excessive. In E. coli most intracellular spermidine is bound to nucleic acids and phospholipids. (EcoCyc)